ethanolamine utilization in Bifidobacterium longum NCC2705
Subsystem of Generated by homology with MetaCyc database (JunGeng/Microbiota-D3), a genome-scale metabolic model of Bifidobacterium longum NCC2705. It holds 4 reactions and 4 genes.

reaction | equation | compartment | EC | gene rule | PMID
ALCOHOL-DEHYDROG-RXN: alcohol dehydrogenase;ethanol dehydrogenase;NAD-dependent alcohol dehydrogenase;ethanol:NAD+ oxidoreductase | ethanol + NAD+ ⇌ acetaldehyde + NADH + H+ | system | 1.1.1.1 | NP_696730.1 | -
ACETALD-DEHYDROG-RXN: acetaldehyde dehydrogenase (acylating);acetaldehyde dehydrogenase (acetylating);acylating aldehyde dehydrogenase | acetaldehyde + CoA + NAD+ ⇌ acetyl-CoA + NADH + H+ | system | 1.2.1.10 | NP_696730.1 | -
PHOSACETYLTRANS-RXN: phosphate acetyltransferase;phosphotransacetylase | acetyl-CoA + phosphate ⇌ acetyl phosphate + CoA | system | 2.3.1.8 | NP_696142.1 | -
ACETATEKIN-RXN: acetate kinase | acetate + ATP ⇌ acetyl phosphate + ADP | system | 2.7.2.1 | NP_696143.1 or NP_696277.1 | -